One subsystem of AGORA2 Escherichia coli 178900, a genome-scale metabolic model of Escherichia coli 178900, version 2.01: 20 reactions and 22 genes.

- N2-Acetyl-L-aminoadipyl-delta-phosphate + Nicotinamide adenine dinucleotide phosphate - reduced -> N2-Acetyl-L-aminoadipate semialdehyde + Nicotinamide adenine dinucleotide phosphate + hydrogenphosphate in the cytosol. Lysine biosynthesis AAA pathway 2/AcetylCoA to Lysine, encoded by WP_000799956.1 or EC178900_RS20655.
- Water + Lysopine + Nicotinamide adenine dinucleotide phosphate <-> proton + L-lysine + Nicotinamide adenine dinucleotide phosphate - reduced + Pyruvate in the cytosol. N2-(D-1-carboxylethyl)-L-lysine:NADP+ oxidoreductase (L-lysine-forming), encoded by EC178900_RS04275 or WP_001295331.1.
- L-lysine <-> (3S)-3,6-Diaminohexanoate in the cytosol. Lysine 2,3-aminomutase (EC 5.4.3.2), encoded by EC178900_RS24630.
- proton + L-lysine -> 1,5-Diaminopentane + Carbon dioxide in the cytosol. lysine decarboxylase (EC 4.1.1.18), encoded by (WP_001295380.1 or WP_024167595.1) or EC178900_RS24555 or EC178900_RS03010.
- 1,5-Diaminopentane + 2-Oxoglutarate -> L-glutamate + Water + proton + Piperideine in the cytosol. Cadaverine aminotranferase, no gene assigned.
- 5-Aminopentanoate + 2-Oxoglutarate <-> L-glutamate + 5-Oxopentanoate in the cytosol. 5-aminopentanoate:2-oxoglutarate aminotransferase (EC 2.6.1.48), no gene assigned.
- 2-Oxoglutarate + N-Succinyl-LL-2,6-diaminoheptanedioate <-> L-glutamate + N-Succinyl-2-L-amino-6-oxoheptanedioate in the cytosol. succinyldiaminopimelate transaminase (EC 2.6.1.17), encoded by 1116108.3.3907_8.peg.
- Water + Nicotinamide adenine dinucleotide + 5-Oxopentanoate <-> Glutarate + 2 proton + Nicotinamide adenine dinucleotide - reduced in the cytosol. glutarate-semialdehyde:NAD+ oxidoreductase (EC 1.2.1.20), no gene assigned.
- ATP + Coenzyme A + Glutarate -> ADP + glutaryl-CoA(5-) + hydrogenphosphate in the cytosol. glutaryl-CoA synthetase (EC 6.2.1.6), no gene assigned.
- 2 Water + Nicotinamide adenine dinucleotide + Piperideine -> 5-Aminopentanoate + proton + Nicotinamide adenine dinucleotide - reduced in the cytosol. Piperideine dehydrogenase (EC 1.5.1), no gene assigned.
- L-lysine <-> D-lysine in the cytosol. Lysine racemase, encoded by EC178900_RS14915 or EC178900_RS22870.
- L-Aspartate 4-semialdehyde + Pyruvate <-> 4-hydroxy-tetrahydrodipicolinate + Water + proton in the cytosol. 4-hydroxy-tetrahydrodipicolinate synthase, encoded by 1116108.3.2989.peg.
- 4-hydroxy-tetrahydrodipicolinate + proton + Nicotinamide adenine dinucleotide - reduced <-> Water + Nicotinamide adenine dinucleotide + 2,3,4,5-Tetrahydrodipicolinate in the cytosol. 4-hydroxy-tetrahydrodipicolinate reductase, encoded by 1116108.3.380.peg.
- Water + Succinyl-CoA + 2,3,4,5-Tetrahydrodipicolinate -> Coenzyme A + N-Succinyl-2-L-amino-6-oxoheptanedioate in the cytosol. tetrahydrodipicolinate succinylase (EC 2.3.1.117), encoded by 1116108.3.516.peg.
- Water + N6-Acetyl-LL-2,6-diaminoheptanedioate <-> LL-2,6-Diaminoheptanedioate + Acetate in the cytosol. N-acetyl-L,L-diaminopimelate deacetylase (EC 3.5.1.47), encoded by 1116108.3.4379_17.peg.
- LL-2,6-Diaminoheptanedioate <-> meso-2,6-Diaminoheptanedioate in the cytosol. diaminopimelate epimerase (EC 5.1.1.7), encoded by WP_001160654.1 or EC178900_RS22700.
- meso-2,6-Diaminoheptanedioate + proton -> Carbon dioxide + L-lysine in the cytosol. diaminopimelate decarboxylase (EC 4.1.1.20), encoded by 1116108.3.2615_21.peg or 1116108.3.4392_22.peg.
- S-Adenosyl-L-methionine + Peptidyl-L-lysine -> Protein N6-Methyl-L-Lysine + S-Adenosyl-L-homocysteine in the cytosol. HMR 6975 (EC 2.1.1.43), encoded by EC178900_RS14130.
- Protein N6-Methyl-L-Lysine + S-Adenosyl-L-methionine -> Protein N6,N6-dimethyl-L-lysine + S-Adenosyl-L-homocysteine in the cytosol. S-Adenosyl-L-Methionine:Cytochrome-C-L-Lysine N6-Methyltransferase (EC 2.1.1.43), encoded by EC178900_RS14130.
- Water + N-Succinyl-LL-2,6-diaminoheptanedioate -> LL-2,6-Diaminoheptanedioate + Succinate in the cytosol. succinyl-diaminopimelate desuccinylase (EC 3.5.1.18), encoded by 1116108.3.2982.peg.

Genes: 1116108.3.380.peg, 1116108.3.2989.peg, WP_000799956.1, EC178900_RS20655, EC178900_RS04275, WP_001295331.1, 1116108.3.4379_17.peg, 1116108.3.2615_21.peg, 1116108.3.4392_22.peg, WP_001160654.1, EC178900_RS22700, EC178900_RS14130, EC178900_RS24630, WP_001295380.1, WP_024167595.1, EC178900_RS24555, EC178900_RS03010, EC178900_RS14915, EC178900_RS22870, 1116108.3.2982.peg, 1116108.3.3907_8.peg, 1116108.3.516.peg

Subsystem: Lysine metabolism